Amino Sugar and Nucleotide Sugar Metabolism III (SMP0430271)

Organism: Acinetobacter junii SH205
Category: Metabolite Pathway / Metabolic
Propagated by homology from SMP0000914

Summary
The synthesis of amino sugars and nucleotide sugars starts with the phosphorylation of N-Acetylmuramic acid (MurNac) through its transport from the periplasmic space to the cytoplasm. Once in the cytoplasm, MurNac and water undergo a reversible reaction catalyzed by N-acetylmuramic acid 6-phosphate etherase, producing a D-lactic acid and N-Acetyl-D-Glucosamine 6-phosphate. This latter compound can also be introduced into the cytoplasm through a phosphorylating PTS permase in the inner membrane that allows for the transport of N-Acetyl-D-glucosamine from the periplasmic space. N-Acetyl-D-Glucosamine 6-phosphate can also be obtained from chitin dependent reactions. Chitin is hydrated through a bifunctional chitinase to produce chitobiose. This in turn gets hydrated by a beta-hexosaminidase to produce N-acetyl-D-glucosamine. The latter undergoes an atp dependent phosphorylation leading to the production of N-Acetyl-D-Glucosamine 6-phosphate. N-Acetyl-D-Glucosamine 6-phosphate is then be deacetylated in order to produce Glucosamine 6-phosphate through a N-acetylglucosamine-6-phosphate deacetylase. This compound can either be isomerized or deaminated into Beta-D-fructofuranose 6-phosphate through a glucosamine-fructose-6-phosphate aminotransferase and a glucosamine-6-phosphate deaminase respectively. Glucosamine 6-phosphate undergoes a reversible reaction to glucosamine 1 phosphate through a phosphoglucosamine mutase. This compound is then acetylated through a bifunctional protein glmU to produce a N-Acetyl glucosamine 1-phosphate. N-Acetyl glucosamine 1-phosphate enters the nucleotide sugar synthesis by reacting with UTP and hydrogen ion through a bifunctional protein glmU releasing pyrophosphate and a Uridine diphosphate-N-acetylglucosamine.This compound can either be isomerized into a UDP-N-acetyl-D-mannosamine or undergo a reaction with phosphoenolpyruvic acid through UDP-N-acetylglucosamine 1-carboxyvinyltransferase releasing a phosphate and a UDP-N-Acetyl-alpha-D-glucosamine-enolpyruvate. UDP-N-acetyl-D-mannosamine undergoes a NAD dependent dehydrogenation through a UDP-N-acetyl-D-mannosamine dehydrogenase, releasing NADH, a hydrogen ion and a UDP-N-Acetyl-alpha-D-mannosaminuronate, This compound is then used in the production of enterobacterial common antigens. UDP-N-Acetyl-alpha-D-glucosamine-enolpyruvate is reduced through a NADPH dependent UDP-N-acetylenolpyruvoylglucosamine reductase, releasing a NADP and a UDP-N-acetyl-alpha-D-muramate. This compound is involved in the D-glutamine and D-glutamate metabolism.